KBase model GCF_001190745.1: Cofactor and Prosthetic Group Biosynthesis
Organism: Campylobacter gracilis
9 reactions and 8 genes.
The model file names no subsystems; reactions are grouped by the subsystem or pathway that their identifiers have in BiGG, VMH, KEGG or MetaCyc, so a group may be only a fragment of its pathway.

- S-Adenosyl-L-methionine + S + Dethiobiotin => L-Methionine + H+ + BIOT + 5'-Deoxyadenosine in the cytosol. Biotin synthase (EC 2.8.1.6), encoded by CGRAC_RS04225.
- NADH + H+ + d-biotin d-sulfoxide <=> H2O + NAD + BIOT in the cytosol. Biotin sulfoxide reductase, encoded by CGRAC_RS00075.
- NADH + H+ + 2-C-methyl-D-erythritol2-4-cyclodiphosphate => H2O + NAD + 1-Hydroxy-2-methyl-2-butenyl 4-diphosphate in the cytosol. 2C-methyl-D-erythritol 2,4 cyclodiphosphate dehydratase, encoded by CGRAC_RS05020.
- ATP + L-Tyrosine + L-Cysteine + 1-deoxy-D-xylulose5-phosphate => H2O + CO2 + PPi + AMP + L-Alanine + 2 H+ + 4-Methyl-5--2-phosphoethyl-thiazole + 4-Hydroxy-benzylalcohol in the cytosol. thiazole phosphate synthesis, encoded by CGRAC_RS06995 and CGRAC_RS09170 and CGRAC_RS00415 and CGRAC_RS03345 and CGRAC_RS09175.
- 3 H2O + 2 ATP + NAD + 2-Octaprenyl3-methyl-6-methoxy- 1,4-benzoquinol => NADH + 2 ADP + 2 Phosphate + 3 H+ + 2-Octaprenyl-3-methyl-5-hydroxy-6-methoxy-1,4-benzoquinol in the cytosol. 2-Octaprenyl-3-methyl-6-methoxy-1,4-benzoquinol hydroxylase (anaerobic), no gene assigned.
- 3 Fumarate + ProtoporphyrinogenIX => 3 Succinate + Protoporphyrin in the cytosol. protoporphyrinogen oxidase (anaerobic) (EC 1.3.3.4), no gene assigned.
- 3 H2O + 2 ATP + NAD + 2-Octaprenyl-6-methoxyphenol => NADH + 2 ADP + 2 Phosphate + 3 H+ + 2-Octaprenyl-6-methoxy-1,4-benzoquinol in the cytosol. 2-octaprenyl-6-methoxyphenol hydroxylase (anaerobic), no gene assigned.
- S-Adenosyl-L-methionine + 2-Demethylmenaquinone 8 => S-Adenosyl-homocysteine + H+ + Menaquinone 8 in the cytosol. S-adenosylmethione:2-demethylmenaquinone methyltransferase, no gene assigned.
- H2O + NAD + AIR => NADH + 2 Formate + 4 H+ + 4-Amino-5-phosphomethyl-2-methylpyrimidine in the cytosol. 4-amino-2-methyl-5-phosphomethylpyrimidine synthetase, no gene assigned.